S62_minglc_871_04-11-2021 (andreas-wagner-uzh/community-assembly-2022): One carbon pool by folate
Organism: an organism or community that the file does not name
6 reactions.
The model file names no subsystems; reactions are grouped by the subsystem or pathway that their identifiers have in BiGG, VMH, KEGG or MetaCyc, so a group may be only a fragment of its pathway.

1. 5-Formyltetrahydrofolate:L-glutamate N-formiminotransferase (R03189)
   L-Glutamate + 5-Formyltetrahydrofolate -> Tetrahydrofolate + N-Formyl-L-glutamate  (cytosol)

2. Trimethylsulfonium:tetrahydrofolate N-methyltransferase (R02573)
   Tetrahydrofolate + Trimethylsulfonium <-> H+ + 5mthf + dms  (cytosol)

3. 5,10-methylenetetrahydrofolate:NAD+ oxidoreductase (R01218)
   NAD + 5-10-Methylenetetrahydrofolate <-> NADH + methf  (cytosol)

4. rxn03005 (R04326)
   H2O + methf + gar -> H+ + Tetrahydrofolate + fgam  (cytosol)

5. 5-methyltetrahydrofolate:NADP+ oxidoreductase (R01224)
   NADPH + H+ + 5-10-Methylenetetrahydrofolate -> NADP + 5mthf  (cytosol)

6. Dihydrofolate:NADP+ oxidoreductase (R02236)
   NADP + dhf <-> NADPH + H+ + Folate  (cytosol)